One subsystem of AGORA2 Acinetobacter pittii D499, a genome-scale metabolic model of Acinetobacter pittii D499, version 2.01: 43 reactions and 70 genes.

reaction | equation | compartment | EC | gene rule | PMID
cis-4-Hydroxy-D-proline:oxygen oxidoreductase (deaminating) | cis-4-Hydroxy-D-proline + O2 -> 1-Pyrroline-4-hydroxy-2-carboxylate + Hydrogen peroxide + H+ | cytosol | 1.4.3.3 | WP_005803113.1 | -
1-Pyrroline-4-hydroxy-2-carboxylate aminohydrolase (decyclizing) | 1-Pyrroline-4-hydroxy-2-carboxylate + H2O + H+ <-> 2,5-Dioxopentanoate + Ammonium | cytosol | 3.5.4.22 | KOO_RS0118700 or WP_005076132.1 | -
5-deoxyadenosine nuclosidase | 5-Deoxyadenosine + H2O -> 5-deoxyribose + Adenine | cytosol | - | - | -
acetylglutamate kinase | N-acetyl-L-glutamate(2-) + ATP -> N-acetyl-L-gamma-glutamyl phosphate(3-) + ADP | cytosol | 2.7.2.8 | 1086014.3.3119_19_1.peg or 1086014.3.3126_19_1.peg | -
acetylornithine transaminase | N(2)-acetyl-L-ornithine + 2-Oxoglutarate <-> 2-acetamido-5-oxopentanoate + L-glutamate | cytosol | 2.6.1.11 | 1086014.3.1689_7.peg | -
glutamate 5-kinase | ATP + L-glutamate -> ADP + L-Glutamate 5-phosphate | cytosol | 2.7.2.11 | 1086014.3.1072.peg | -
Glutamate-5-semialdehyde dehydrogenase, reversible | L-Glutamate 5-phosphate + H+ + NADPH <-> L-Glutamate 5-semialdehyde + NADP+ + phosphate | cytosol | 1.2.1.41 | 1086014.3.3309.peg | -
L-Ornithine:2-oxo-acid aminotransferase | 2-Oxocarboxylate + Ornithine <-> L-Glutamate 5-semialdehyde + H+ + L-2-Amino acid | cytosol | - | WP_002114325.1 | -
L-ornithine:2-oxoglutarate aminotransferase | 2-Oxoglutarate + Ornithine <-> 3,4-Dihydro-2H-Pyrrole-2-carboxylate + L-glutamate + H2O + H+ | cytosol | - | WP_002114325.1 | -
Adenosylmethionine Decarboxylase | S-Adenosyl-L-methionine + H+ -> S-Adenosylmethioninamine + CO2 | cytosol | 4.1.1.50 | - | -
L-Arginine:glycine amidinotransferase | 4-Aminobutanoate + L-arginine <-> 4-Guanidinobutanoate + Ornithine | cytosol | - | WP_019767647.1 or KOO_RS0108180 | -
ornithine cyclodeaminase | Ornithine -> Ammonium + L-proline | cytosol | 4.3.1.12 | 1086014.3.1582.peg | -
L-ProlineNADP+ 5-oxidoreductase | NADP+ + L-proline <-> 1-Pyrroline-5-carboxylate + 2 H+ + NADPH | cytosol | 1.5.1.2 | WP_017403101.1 or WP_019767960.1 or KOO_RS0116650 or KOO_RS0113055 | -
L-ProlineNAD+ 5-Oxidoreductase | NAD+ + L-proline -> 1-Pyrroline-5-carboxylate + 2 H+ + NADH | cytosol | 1.5.1.2, 1.5.99.8 | KOO_RS0113055 or KOO_RS0116650 or WP_019767960.1 or WP_017403101.1 | -
Proline Dehydrogenase | FAD + L-proline -> 1-Pyrroline-5-carboxylate + FADH2 + H+ | cytosol | 1.5.-.-, 1.5.99.8 | KOO_RS0111425 | -
ornithine transaminase | 2-Oxoglutarate + Ornithine -> L-Glutamate 5-semialdehyde + L-glutamate | cytosol | 2.6.1.13 | WP_002114325.1 | -
Arginine deiminase | L-arginine + H2O -> L-citrulline + Ammonium | cytosol | 3.5.3.6 | - | -
arginine decarboxylase | L-arginine + H+ -> agmatinium(2+) + CO2 | cytosol | 4.1.1.19 | WP_002118388.1 or KOO_RS0106235 | -
Agmantine deiminase | agmatinium(2+) + H2O -> N-Carbamoylputrescine + Ammonium | cytosol | 3.5.3.12 | KOO_RS0114875 | -
N-Carbamoylputrescine amidase | H2O + 2 H+ + N-Carbamoylputrescine -> CO2 + Ammonium + Putrescine | cytosol | 3.5.1.53 | KOO_RS0114875 | -
Spermidine:putrescine 4-aminobutyltransferase | Putrescine + Spermidine <-> trimethylenediaminium + Homospermidine | cytosol | - | WP_002116672.1 | -
Arginine racemase | L-arginine <-> D-arginine | cytosol | - | KOO_RS0118300 or KOO_RS0103510 | -
Arginine succinyltransferase | L-arginine + Succinyl-CoA -> CoA + H+ + N2-Succinyl-L-arginine | cytosol | 2.3.1.109 | KOO_RS0102275 or WP_002120521.1 or KOO_RS0113895 or WP_019767429.1 | -
Succinylarginine dihydrolase | 2 H2O + 2 H+ + N2-Succinyl-L-arginine -> CO2 + 2 Ammonium + N2-Succinyl-L-ornithine | cytosol | 2.6.1.69 | WP_019767431.1 or KOO_RS0102285 | -
Succinylornithine transaminase | 2-Oxoglutarate + N2-Succinyl-L-ornithine -> L-glutamate + N2-Succinyl-L-glutamate 5-semialdehyde | cytosol | 2.6.1.81 | KOO_RS0113900 or KOO_RS0102270 | -
Succinylglutamic semialdehyde dehydrogenase | H2O + NAD+ + N2-Succinyl-L-glutamate 5-semialdehyde -> 2 H+ + NADH + N2-Succinyl-L-glutamate | cytosol | 1.2.1.71 | KOO_RS0102280 | -
Succinylglutamate desuccinylase | H2O + N2-Succinyl-L-glutamate -> L-glutamate + Succinate | cytosol | 3.5.1.96 | (KOO_RS0102290 or WP_019767432.1) or (WP_019767432.1 or KOO_RS0102290) | -
Carbamate kinase | ATP + CO2 + Ammonium <-> ADP + Carbamoyl phosphate + 2 H+ | cytosol | 2.7.2.2 | - | -
N-acetylornithine carbamoyltransferase | N(2)-acetyl-L-ornithine + Carbamoyl phosphate -> N-Acetyl-L-citrulline + phosphate | cytosol | 2.1.3.9 | WP_002121390.1 or KOO_RS0111465 | -
Creatinine iminohydrolase | creatinine + H2O + H+ <-> N-Methylhydantoin + Ammonium | cytosol | - | KOO_RS0102415 or KOO_RS0100865 or WP_002116908.1 | -
Diamine oxidase | 1,5-Diaminopentane + H2O + O2 -> 5-Aminopentanal + Hydrogen peroxide + Ammonium | cytosol | - | WP_050501297.1 | -
L-Erythro-4-Hydroxyglutamate:2-Oxoglutarate Aminotransferase | 2-Oxoglutarate + erythro-4-hydroxy-L-glutamate(1-) -> 4-hydroxy-2-oxoglutarate(2-) + L-glutamate | cytosol | 2.6.1.1 | KOO_RS0112025 or KOO_RS0105690 or KOO_RS0112590 or KOO_RS0100530 or KOO_RS0111775 or KOO_RS0118735 or KOO_RS0100965 or KOO_RS0119210 or WP_002118408.1 | -
2-dehydro-3-deoxy-phosphogluconate aldolase | 4-hydroxy-2-oxoglutarate(2-) <-> glyoxylate + Pyruvate | cytosol | 4.1.2.14 | (KOO_RS0117360 and KOO_RS0117360) or KOO_RS0117360 | -
gamma-glutamyl-gamma aminobutyric acid dehydrogenase | gamma-glutamyl-gamma-butyraldehyde + H2O + NADP+ <-> gamma-glutamyl-gamma aminobutyric acid + 2 H+ + NADPH | cytosol | 1.2.1.- | WP_016142294.1 or KOO_RS0117655 | -
Gamma-glutamyl-gamma aminobutyric acid dehydrogenase, NAD | gamma-glutamyl-gamma-butyraldehyde + H2O + NAD+ <-> gamma-glutamyl-gamma aminobutyric acid + 2 H+ + NADH | cytosol | 1.2.1.- | WP_016142294.1 or KOO_RS0117655 | -
Glutathionylspermidine synthetase | ATP + Reduced glutathione + Spermidine -> ADP + Glutathionylspermidine + H+ + phosphate | cytosol | 6.3.1.8 | WP_016802622.1 | -
S-Adenosyl-L-methionine:[myelin-basic-protein]-arginine N-omega methyltransferase | S-Adenosyl-L-methionine + [Myeline basic protein] L-arginine <-> S-Adenosyl-L-homocysteine + H+ + [Myeline basic protein] N(omega)-methyl-L-arginine | cytosol | - | WP_005802991.1 | -
N-Methylputrescine Hydrolase | H2O + N-methylputrescinium(2+) + O2 -> 4-Methylaminobutanal + Hydrogen peroxide + Ammonium | cytosol | - | WP_050501297.1 | -
methylthioadenosine nucleosidase | 5-Methylthioadenosine + H2O -> 5-Methylthio-D-ribose + Adenine | cytosol | 3.2.2.16 | (KOO_RS0119660 or KOO_RS0115945) and (KOO_RS0119660 or KOO_RS0115945) | -
Proline dehydrogenase (trans-4-Hydroxy-L-proline) | trans-4-hydroxy-L-proline + FAD <-> L-1-Pyrroline-3-hydroxy-5-carboxylate + FADH2 + H+ | cytosol | 1.5.99.8 | KOO_RS0111425 | -
Urea:carbon-dioxide ligase (ADP-forming), irreversible | ATP + Bicarbonate + Urea -> ADP + Allophanate + H+ + phosphate | cytosol | - | WP_000217380.1 or WP_002114455.1 | -
allophanate hydrolase | Allophanate + H2O + 3 H+ -> 2 CO2 + 2 Ammonium | cytosol | 3.5.1.54 | WP_002163212.1 or (KOO_RS0112725 and KOO_RS0112725) | -
urease | H2O + 2 H+ + Urea -> CO2 + 2 Ammonium | cytosol | 3.5.1.5 | (KOO_RS0114270 and KOO_RS0114285 and KOO_RS0114280) or ((WP_002117800.1 or KOO_RS0114255) and (KOO_RS0114290 or WP_025464292.1) and (WP_005802931.1 or KOO_RS0114265) and KOO_RS0114260) | -

Genes: KOO_RS0118700, WP_005076132.1, WP_005803113.1, 1086014.3.3119_19_1.peg, 1086014.3.3126_19_1.peg, WP_002121390.1, KOO_RS0111465, 1086014.3.1689_7.peg, KOO_RS0114875, WP_002163212.1, KOO_RS0112725, WP_019767647.1, KOO_RS0108180, WP_002118388.1, KOO_RS0106235, KOO_RS0118300, KOO_RS0103510, KOO_RS0102275, WP_002120521.1, KOO_RS0113895, WP_019767429.1, KOO_RS0102415, KOO_RS0100865, WP_002116908.1, WP_050501297.1, KOO_RS0117360, KOO_RS0112025, KOO_RS0105690, KOO_RS0112590, KOO_RS0100530, KOO_RS0111775, KOO_RS0118735, KOO_RS0100965, KOO_RS0119210, WP_002118408.1, 1086014.3.3309.peg, WP_016142294.1, KOO_RS0117655, 1086014.3.1072.peg, WP_016802622.1, WP_005802991.1, KOO_RS0119660, KOO_RS0115945, WP_002114325.1, 1086014.3.1582.peg, WP_017403101.1, WP_019767960.1, KOO_RS0116650, KOO_RS0113055, KOO_RS0111425, WP_002116672.1, WP_019767431.1, KOO_RS0102285, KOO_RS0102290, WP_019767432.1, KOO_RS0102280, KOO_RS0113900, KOO_RS0102270, WP_000217380.1, WP_002114455.1, KOO_RS0114270, KOO_RS0114285, KOO_RS0114280, WP_002117800.1, KOO_RS0114255, KOO_RS0114290, WP_025464292.1, WP_005802931.1, KOO_RS0114265, KOO_RS0114260

Subsystem: Arginine and proline metabolism